Amino sugar and nucleotide sugar metabolism in Saccharomyces cerevisiae S288C
Subsystem of The Consensus Genome-Scale Metabolic Model of Yeast (SysBioChalmers/overflow), a genome-scale metabolic model of Saccharomyces cerevisiae S288C. It holds 27 reactions and 13 genes.

- 0.0174152 prot_Q06702 [cytoplasm] + chitin [cytoplasm] + H2O [cytoplasm] -> acetate [cytoplasm] + chitosan [cell envelope] + H+ [cytoplasm]. chitin deacetylase (EC 3.5.1.41), encoded by CDA1. KEGG R02333; MetaNetX MNXR107444. alternative MetaNetX ID MNXR96718 (PR #220)
- 0.0179436 prot_Q06703 [cytoplasm] + chitin [cytoplasm] + H2O [cytoplasm] -> acetate [cytoplasm] + chitosan [cell envelope] + H+ [cytoplasm]. chitin deacetylase (EC 3.5.1.41), encoded by CDA2. KEGG R02333; MetaNetX MNXR107444. alternative MetaNetX ID MNXR96718 (PR #220)
- 80.7271 prot_P29465 + UDP-N-acetyl-alpha-D-glucosamine -> chitin + H+ + UDP in the cytoplasm. chitin synthase (EC 2.4.1.16), encoded by CHS3. PMID 16408321. KEGG R02335; MetaNetX MNXR107446.
- 0.196761 prot_Q06350 + chitin + H2O -> N-Acetyl-D-glucosamine in the cytoplasm. [1,4-(N-Acetyl-beta-D-glucosaminyl)]n glycanohydrolase (EC 3.2.1.14), encoded by CTS2. KEGG R01206; MetaNetX MNXR106866. added after new annotation (PR #142)
- 12.6321 prot_Q06350 + N-Acetyl-D-glucosamine -> chitin + H2O in the cytoplasm. [1,4-(N-Acetyl-beta-D-glucosaminyl)]n glycanohydrolase (reversible) (EC 3.2.1.14), encoded by CTS2. KEGG R01206; MetaNetX MNXR106866. added after new annotation (PR #142)
- 0.196418 prot_P29029 + chitin + H2O -> N-Acetyl-D-glucosamine in the cytoplasm. [1,4-(N-Acetyl-beta-D-glucosaminyl)]n glycanohydrolase (EC 3.2.1.14), encoded by CTS1. KEGG R01206; MetaNetX MNXR106866. added after new annotation (PR #142)
- 12.61 prot_P29029 + N-Acetyl-D-glucosamine -> chitin + H2O in the cytoplasm. [1,4-(N-Acetyl-beta-D-glucosaminyl)]n glycanohydrolase (reversible) (EC 3.2.1.14), encoded by CTS1. KEGG R01206; MetaNetX MNXR106866. added after new annotation (PR #142)
- 13.1901 prot_P14180 + UDP-N-acetyl-alpha-D-glucosamine -> chitin + H+ + UDP in the cytoplasm. chitin synthase (EC 2.4.1.16), encoded by CHS2. PMID 16408321. KEGG R02335; MetaNetX MNXR107446.
- 188.533 prot_P08004 + UDP-N-acetyl-alpha-D-glucosamine -> chitin + H+ + UDP in the cytoplasm. chitin synthase (EC 2.4.1.16), encoded by CHS1. PMID 16408321. KEGG R02335; MetaNetX MNXR107446.
- 0.1225 prot_standard + alpha-D-glucosamine 6-phosphate + H2O -> ammonium + D-fructose 6-phosphate in the cytoplasm. glucosamine-6-phosphate deaminase, no gene assigned. PMID 369615. MetaNetX MNXR125024.
- 0.488603 prot_P43577 + acetyl-CoA + alpha-D-glucosamine 6-phosphate -> CoA + H+ + N-acetyl-D-glucosamine 6-phosphate in the cytoplasm. N-acetylglucosamine-6-phosphate synthase (EC 2.3.1.4), encoded by GNA1. PMID 9867860. KEGG R02058; MetaNetX MNXR95248. alternative MetaNetX ID MNXR124394 (PR #220) | rxnDirection curated (PR #227)
- 0.426437 prot_P38628 + N-acetyl-D-glucosamine 6-phosphate -> N-acetyl-alpha-D-glucosamine 1-phosphate in the cytoplasm. phosphoacetylglucosamine mutase (EC 5.4.2.3), encoded by PCM1. PMID 8174553. KEGG R08193; MetaNetX MNXR111765.
- 0.426437 prot_P38628 + N-acetyl-alpha-D-glucosamine 1-phosphate -> N-acetyl-D-glucosamine 6-phosphate in the cytoplasm. phosphoacetylglucosamine mutase (reversible) (EC 5.4.2.3), encoded by PCM1. PMID 8174553. KEGG R08193; MetaNetX MNXR111765.
- 0.123787 prot_P43123 + H+ + N-acetyl-alpha-D-glucosamine 1-phosphate + UTP -> diphosphate + UDP-N-acetyl-alpha-D-glucosamine in the cytoplasm. UDP-N-acetylglucosamine diphosphorylase (EC 2.7.7.23), encoded by QRI1. PMID 16408321. KEGG R00416; MetaNetX MNXR106519.
- 1.76839 prot_P43123 + diphosphate + UDP-N-acetyl-alpha-D-glucosamine -> H+ + N-acetyl-alpha-D-glucosamine 1-phosphate + UTP in the cytoplasm. UDP-N-acetylglucosamine diphosphorylase (reversible) (EC 2.7.7.23), encoded by QRI1. PMID 16408321. KEGG R00416; MetaNetX MNXR106519.
- 0.426437 prot_P38628 + alpha-D-glucosamine 1-phosphate -> alpha-D-glucosamine 6-phosphate in the cytoplasm. phosphoglucosamine mutase (EC 5.4.2.3), encoded by PCM1. PMID 8174553. KEGG R02060; MetaNetX MNXR102526.
- 0.426437 prot_P38628 + alpha-D-glucosamine 6-phosphate -> alpha-D-glucosamine 1-phosphate in the cytoplasm. phosphoglucosamine mutase (reversible) (EC 5.4.2.3), encoded by PCM1. PMID 8174553. KEGG R02060; MetaNetX MNXR102526.
- 0.00795303 prot_P38626 [cytoplasm] + NADH [endoplasmic reticulum membrane] + 2 ferricytochrome b5 [endoplasmic reticulum membrane] -> H+ [endoplasmic reticulum membrane] + NAD [endoplasmic reticulum membrane] + 2 ferrocytochrome b5 [endoplasmic reticulum membrane]. NADH:ferricytochrome-b5 oxidoreductase (EC 1.6.2.2), encoded by CBR1. KEGG R00100; MetaNetX MNXR106388. added after new annotation (PR #142)
- 0.0291611 prot_P38626 [cytoplasm] + H+ [endoplasmic reticulum membrane] + NAD [endoplasmic reticulum membrane] + 2 ferrocytochrome b5 [endoplasmic reticulum membrane] -> NADH [endoplasmic reticulum membrane] + 2 ferricytochrome b5 [endoplasmic reticulum membrane]. NADH:ferricytochrome-b5 oxidoreductase (reversible) (EC 1.6.2.2), encoded by CBR1. KEGG R00100; MetaNetX MNXR106388. added after new annotation (PR #142)
- 0.00891086 prot_Q12746 [cytoplasm] + NADH [endoplasmic reticulum membrane] + 2 ferricytochrome b5 [endoplasmic reticulum membrane] -> H+ [endoplasmic reticulum membrane] + NAD [endoplasmic reticulum membrane] + 2 ferrocytochrome b5 [endoplasmic reticulum membrane]. NADH:ferricytochrome-b5 oxidoreductase (EC 1.6.2.2), encoded by PGA3. KEGG R00100; MetaNetX MNXR106388. added after new annotation (PR #142)
- 0.0326731 prot_Q12746 [cytoplasm] + H+ [endoplasmic reticulum membrane] + NAD [endoplasmic reticulum membrane] + 2 ferrocytochrome b5 [endoplasmic reticulum membrane] -> NADH [endoplasmic reticulum membrane] + 2 ferricytochrome b5 [endoplasmic reticulum membrane]. NADH:ferricytochrome-b5 oxidoreductase (reversible) (EC 1.6.2.2), encoded by PGA3. KEGG R00100; MetaNetX MNXR106388. added after new annotation (PR #142)
- 0.00795303 prot_P38626 [cytoplasm] + NADH [mitochondrion] + 2 ferricytochrome b5 [mitochondrion] -> H+ [mitochondrion] + NAD [mitochondrion] + 2 ferrocytochrome b5 [mitochondrion]. NADH-cytochrome b5 reductase 1 (EC 1.6.2.2) (Microsomal cytochrome b reductase) (P35), encoded by CBR1. KEGG R00100; MetaNetX MNXR106388. added after new annotation (PR #142)
- 0.0291611 prot_P38626 [cytoplasm] + H+ [mitochondrion] + NAD [mitochondrion] + 2 ferrocytochrome b5 [mitochondrion] -> NADH [mitochondrion] + 2 ferricytochrome b5 [mitochondrion]. NADH-cytochrome b5 reductase 1 (EC 1.6.2.2) (Microsomal cytochrome b reductase) (P35) (reversible), encoded by CBR1. KEGG R00100; MetaNetX MNXR106388. added after new annotation (PR #142)
- 0.00862071 prot_P36060 [cytoplasm] + NADH [mitochondrion] + 2 ferricytochrome b5 [mitochondrion] -> H+ [mitochondrion] + NAD [mitochondrion] + 2 ferrocytochrome b5 [mitochondrion]. NADH-cytochrome b5 reductase 1 (EC 1.6.2.2) (Microsomal cytochrome b reductase) (P35), encoded by MCR1. KEGG R00100; MetaNetX MNXR106388. added after new annotation (PR #142)
- 0.0316093 prot_P36060 [cytoplasm] + H+ [mitochondrion] + NAD [mitochondrion] + 2 ferrocytochrome b5 [mitochondrion] -> NADH [mitochondrion] + 2 ferricytochrome b5 [mitochondrion]. NADH-cytochrome b5 reductase 1 (EC 1.6.2.2) (Microsomal cytochrome b reductase) (P35) (reversible), encoded by MCR1. KEGG R00100; MetaNetX MNXR106388. added after new annotation (PR #142)
- 0.00891086 prot_Q12746 [cytoplasm] + NADH [mitochondrion] + 2 ferricytochrome b5 [mitochondrion] -> H+ [mitochondrion] + NAD [mitochondrion] + 2 ferrocytochrome b5 [mitochondrion]. NADH-cytochrome b5 reductase 1 (EC 1.6.2.2) (Microsomal cytochrome b reductase) (P35), encoded by PGA3. KEGG R00100; MetaNetX MNXR106388. added after new annotation (PR #142)
- 0.0326731 prot_Q12746 [cytoplasm] + H+ [mitochondrion] + NAD [mitochondrion] + 2 ferrocytochrome b5 [mitochondrion] -> NADH [mitochondrion] + 2 ferricytochrome b5 [mitochondrion]. NADH-cytochrome b5 reductase 1 (EC 1.6.2.2) (Microsomal cytochrome b reductase) (P35) (reversible), encoded by PGA3. KEGG R00100; MetaNetX MNXR106388. added after new annotation (PR #142)

Genes: CDA1, CDA2, CHS3, CHS2, CHS1, GNA1, PCM1, QRI1, CBR1, PGA3, MCR1, CTS2, CTS1